One subsystem of Model Exported from COBRA Toolbox (emilpaulitz/PCM), a genome-scale metabolic model of an organism or community that the file does not name: 11 reactions and 6 genes.

reaction | equation | compartment | EC | gene rule | PMID
O-phospho-L-serine phosphohydrolase | H2O, water + O-Phosphoserine => Orthophosphate + Serine | chloroplast | 3.1.3.3 | ATws_4_1G27380 | -
3-Phospho-D-glycerate:NAD+ 2-oxidoreductase | 3-Phosphoglycerate + NAD+ => NADH + H+, proton + 3-Phosphohydroxypyruvate | chloroplast | 1.1.1.95 | ATws_4_1G26530 | -
3-Phospho-D-glycerate:NAD+ 2-oxidoreductase (reversible) | NADH + H+, proton + 3-Phosphohydroxypyruvate => 3-Phosphoglycerate + NAD+ | chloroplast | 1.1.1.95 | ATws_4_1G26530 | -
3-Phospho-D-glycerate:NAD+ 2-oxidoreductase | 3-Phosphoglycerate + NAD+ => NADH + H+, proton + 3-Phosphohydroxypyruvate | chloroplast | 1.1.1.95 | ATws_4_3G28620 | -
3-Phospho-D-glycerate:NAD+ 2-oxidoreductase (reversible) | NADH + H+, proton + 3-Phosphohydroxypyruvate => 3-Phosphoglycerate + NAD+ | chloroplast | 1.1.1.95 | ATws_4_3G28620 | -
3-Phospho-D-glycerate:NAD+ 2-oxidoreductase | 3-Phosphoglycerate + NAD+ => NADH + H+, proton + 3-Phosphohydroxypyruvate | chloroplast | 1.1.1.95 | ATws_4_4G41490 | -
3-Phospho-D-glycerate:NAD+ 2-oxidoreductase (reversible) | NADH + H+, proton + 3-Phosphohydroxypyruvate => 3-Phosphoglycerate + NAD+ | chloroplast | 1.1.1.95 | ATws_4_4G41490 | -
3-Phosphoserine:2-oxoglutarate aminotransferase (reversible) | Glutamate + 3-Phosphohydroxypyruvate => alpha-Ketoglutarate, 2-Oxoglutarate + O-Phosphoserine | chloroplast | 2.6.1.52 | ATws_4_2G17690 | -
3-Phosphoserine:2-oxoglutarate aminotransferase | alpha-Ketoglutarate, 2-Oxoglutarate + O-Phosphoserine => Glutamate + 3-Phosphohydroxypyruvate | chloroplast | 2.6.1.52 | ATws_4_2G17690 | -
3-Phosphoserine:2-oxoglutarate aminotransferase (reversible) | Glutamate + 3-Phosphohydroxypyruvate => alpha-Ketoglutarate, 2-Oxoglutarate + O-Phosphoserine | chloroplast | 2.6.1.52 | ATws_4_4G42880 | -
3-Phosphoserine:2-oxoglutarate aminotransferase | alpha-Ketoglutarate, 2-Oxoglutarate + O-Phosphoserine => Glutamate + 3-Phosphohydroxypyruvate | chloroplast | 2.6.1.52 | ATws_4_4G42880 | -

Genes: ATws_4_1G27380, ATws_4_1G26530, ATws_4_3G28620, ATws_4_4G41490, ATws_4_2G17690, ATws_4_4G42880

Subsystem: MetaCyc:L-serine biosynthesis I